# Metabolic pathways - Synechococcus sp. JA-3-3Ab (part 1 of 6)
KEGG pathway cya01100
Organism: Synechococcus sp. JA-3-3Ab (Prokaryotes > Bacteria > Cyanobacteriota > Synechococcus)
Derived from the reference map by orthology, which does not show that the pathway is active here.
Class: Pathway map

[Fatty acid biosynthesis, elongation (module M00083, complete in this genome)]
1) Acetyl-[acyl-carrier protein] + Malonyl-[acyl-carrier protein] <=> Acetoacetyl-[acp]. Acetyl-[acyl-carrier protein] + Malonyl-[acyl-carrier protein] <=> Acetoacetyl-[acp] + CO2 + Acyl-carrier protein (R04355, EC 2.3.1.179). Catalysed by 3-oxoacyl-[acyl-carrier-protein] synthase II: fabF (CYA_2873).
2) Acetoacetyl-[acp] <=> (3R)-3-Hydroxybutanoyl-[acyl-carrier protein]. (3R)-3-Hydroxybutanoyl-[acyl-carrier protein] + NADP+ <=> Acetoacetyl-[acp] + NADPH + H+ (R04533, EC 1.1.1.100). Catalysed by 3-oxoacyl-[acyl-carrier protein] reductase: fabG (CYA_2483).
3) (3R)-3-Hydroxybutanoyl-[acyl-carrier protein] <=> But-2-enoyl-[acyl-carrier protein]. (3R)-3-Hydroxybutanoyl-[acyl-carrier protein] <=> But-2-enoyl-[acyl-carrier protein] + H2O (R04428, EC 4.2.1.59). Catalysed by 3-hydroxyacyl-[acyl-carrier-protein] dehydratase: fabZ (CYA_1957).
4) But-2-enoyl-[acyl-carrier protein] <=> Butyryl-[acp]. Butyryl-[acp] + NAD+ <=> But-2-enoyl-[acyl-carrier protein] + NADH + H+ (R04429, EC 1.3.1.9). Catalysed by enoyl-[acyl-carrier protein] reductase I: CYA_1682. Alternatively: Butyryl-[acp] + NADP+ <=> But-2-enoyl-[acyl-carrier protein] + NADPH + H+ (R04430, EC 1.3.1.10). Catalysed by enoyl-[acyl-carrier protein] reductase I: CYA_1682.
5) Butyryl-[acp] + Malonyl-[acyl-carrier protein] <=> 3-Oxohexanoyl-[acp]. Butyryl-[acp] + Malonyl-[acyl-carrier protein] <=> 3-Oxohexanoyl-[acp] + CO2 + Acyl-carrier protein (R04952, EC 2.3.1.179). Catalysed by 3-oxoacyl-[acyl-carrier-protein] synthase II: fabF.
6) 3-Oxohexanoyl-[acp] <=> (3R)-3-Hydroxyhexanoyl-[acyl-carrier protein]. (3R)-3-Hydroxyhexanoyl-[acyl-carrier protein] + NADP+ <=> 3-Oxohexanoyl-[acp] + NADPH + H+ (R04953, EC 1.1.1.100). Catalysed by 3-oxoacyl-[acyl-carrier protein] reductase: fabG.
7) (3R)-3-Hydroxyhexanoyl-[acyl-carrier protein] <=> trans-Hex-2-enoyl-[acp]. (3R)-3-Hydroxyhexanoyl-[acyl-carrier protein] <=> trans-Hex-2-enoyl-[acp] + H2O (R04954, EC 4.2.1.59). Catalysed by 3-hydroxyacyl-[acyl-carrier-protein] dehydratase: fabZ.
8) trans-Hex-2-enoyl-[acp] <=> Hexanoyl-[acp]. Hexanoyl-[acp] + NAD+ <=> trans-Hex-2-enoyl-[acp] + NADH + H+ (R04955, EC 1.3.1.9). Catalysed by enoyl-[acyl-carrier protein] reductase I: CYA_1682. Alternatively: Hexanoyl-[acp] + NADP+ <=> trans-Hex-2-enoyl-[acp] + NADPH + H+ (R04956, EC 1.3.1.10). Catalysed by enoyl-[acyl-carrier protein] reductase I: CYA_1682.
9) Hexanoyl-[acp] + Malonyl-[acyl-carrier protein] <=> 3-Oxooctanoyl-[acp]. Hexanoyl-[acp] + Malonyl-[acyl-carrier protein] <=> 3-Oxooctanoyl-[acp] + CO2 + Acyl-carrier protein (R04957, EC 2.3.1.179). Catalysed by 3-oxoacyl-[acyl-carrier-protein] synthase II: fabF.
10) 3-Oxooctanoyl-[acp] <=> (3R)-3-Hydroxyoctanoyl-[acyl-carrier protein]. (3R)-3-Hydroxyoctanoyl-[acyl-carrier protein] + NADP+ <=> 3-Oxooctanoyl-[acp] + NADPH + H+ (R04536, EC 1.1.1.100). Catalysed by 3-oxoacyl-[acyl-carrier protein] reductase: fabG.
11) (3R)-3-Hydroxyoctanoyl-[acyl-carrier protein] <=> trans-Oct-2-enoyl-[acp]. (3R)-3-Hydroxyoctanoyl-[acyl-carrier protein] <=> trans-Oct-2-enoyl-[acp] + H2O (R04537, EC 4.2.1.59). Catalysed by 3-hydroxyacyl-[acyl-carrier-protein] dehydratase: fabZ.
12) trans-Oct-2-enoyl-[acp] <=> Octanoyl-[acp]. Octanoyl-[acp] + NAD+ <=> trans-Oct-2-enoyl-[acp] + NADH + H+ (R04958, EC 1.3.1.9). Catalysed by enoyl-[acyl-carrier protein] reductase I: CYA_1682. Alternatively: Octanoyl-[acp] + NADP+ <=> trans-Oct-2-enoyl-[acp] + NADPH + H+ (R04959, EC 1.3.1.10). Catalysed by enoyl-[acyl-carrier protein] reductase I: CYA_1682.
13) Octanoyl-[acp] + Malonyl-[acyl-carrier protein] <=> 3-Oxodecanoyl-[acp]. Octanoyl-[acp] + Malonyl-[acyl-carrier protein] <=> 3-Oxodecanoyl-[acp] + CO2 + Acyl-carrier protein (R04960, EC 2.3.1.179). Catalysed by 3-oxoacyl-[acyl-carrier-protein] synthase II: fabF.
14) 3-Oxodecanoyl-[acp] <=> (3R)-3-Hydroxydecanoyl-[acyl-carrier protein]. (3R)-3-Hydroxydecanoyl-[acyl-carrier protein] + NADP+ <=> 3-Oxodecanoyl-[acp] + NADPH (R04534, EC 1.1.1.100). Catalysed by 3-oxoacyl-[acyl-carrier protein] reductase: fabG.
15) (3R)-3-Hydroxydecanoyl-[acyl-carrier protein] <=> trans-Dec-2-enoyl-[acp]. (3R)-3-Hydroxydecanoyl-[acyl-carrier protein] <=> trans-Dec-2-enoyl-[acp] + H2O (R04535, EC 4.2.1.59). Catalysed by 3-hydroxyacyl-[acyl-carrier-protein] dehydratase: fabZ.
16) trans-Dec-2-enoyl-[acp] <=> Decanoyl-[acp]. Decanoyl-[acp] + NAD+ <=> trans-Dec-2-enoyl-[acp] + NADH + H+ (R04961, EC 1.3.1.9). Catalysed by enoyl-[acyl-carrier protein] reductase I: CYA_1682. Alternatively: Decanoyl-[acp] + NADP+ <=> trans-Dec-2-enoyl-[acp] + NADPH + H+ (R04962, EC 1.3.1.10). Catalysed by enoyl-[acyl-carrier protein] reductase I: CYA_1682.
17) Decanoyl-[acp] + Malonyl-[acyl-carrier protein] <=> 3-Oxododecanoyl-[acp]. Decanoyl-[acp] + Malonyl-[acyl-carrier protein] <=> 3-Oxododecanoyl-[acp] + CO2 + Acyl-carrier protein (R04963, EC 2.3.1.179). Catalysed by 3-oxoacyl-[acyl-carrier-protein] synthase II: fabF.
18) 3-Oxododecanoyl-[acp] <=> (3R)-3-Hydroxydodecanoyl-[acyl-carrier protein]. (3R)-3-Hydroxydodecanoyl-[acyl-carrier protein] + NADP+ <=> 3-Oxododecanoyl-[acp] + NADPH + H+ (R04964, EC 1.1.1.100). Catalysed by 3-oxoacyl-[acyl-carrier protein] reductase: fabG.
19) (3R)-3-Hydroxydodecanoyl-[acyl-carrier protein] <=> trans-Dodec-2-enoyl-[acp]. (3R)-3-Hydroxydodecanoyl-[acyl-carrier protein] <=> trans-Dodec-2-enoyl-[acp] + H2O (R04965, EC 4.2.1.59). Catalysed by 3-hydroxyacyl-[acyl-carrier-protein] dehydratase: fabZ.
20) trans-Dodec-2-enoyl-[acp] <=> Dodecanoyl-[acyl-carrier protein]. Dodecanoyl-[acyl-carrier protein] + NAD+ <=> trans-Dodec-2-enoyl-[acp] + NADH + H+ (R04724, EC 1.3.1.9). Catalysed by enoyl-[acyl-carrier protein] reductase I: CYA_1682. Alternatively: Dodecanoyl-[acyl-carrier protein] + NADP+ <=> trans-Dodec-2-enoyl-[acp] + NADPH + H+ (R04725, EC 1.3.1.10). Catalysed by enoyl-[acyl-carrier protein] reductase I: CYA_1682.
21) Dodecanoyl-[acyl-carrier protein] + Malonyl-[acyl-carrier protein] <=> 3-Oxotetradecanoyl-[acp]. Dodecanoyl-[acyl-carrier protein] + Malonyl-[acyl-carrier protein] <=> 3-Oxotetradecanoyl-[acp] + CO2 + Acyl-carrier protein (R04726, EC 2.3.1.179). Catalysed by 3-oxoacyl-[acyl-carrier-protein] synthase II: fabF.
22) 3-Oxotetradecanoyl-[acp] <=> (3R)-3-Hydroxytetradecanoyl-[acyl-carrier protein]. (3R)-3-Hydroxytetradecanoyl-[acyl-carrier protein] + NADP+ <=> 3-Oxotetradecanoyl-[acp] + NADPH + H+ (R04566, EC 1.1.1.100). Catalysed by 3-oxoacyl-[acyl-carrier protein] reductase: fabG.
23) (3R)-3-Hydroxytetradecanoyl-[acyl-carrier protein] <=> trans-Tetradec-2-enoyl-[acp]. (3R)-3-Hydroxytetradecanoyl-[acyl-carrier protein] <=> trans-Tetradec-2-enoyl-[acp] + H2O (R04568, EC 4.2.1.59). Catalysed by 3-hydroxyacyl-[acyl-carrier-protein] dehydratase: fabZ.
24) trans-Tetradec-2-enoyl-[acp] <=> Tetradecanoyl-[acp]. Tetradecanoyl-[acp] + NAD+ <=> trans-Tetradec-2-enoyl-[acp] + NADH + H+ (R04966, EC 1.3.1.9). Catalysed by enoyl-[acyl-carrier protein] reductase I: CYA_1682. Alternatively: Tetradecanoyl-[acp] + NADP+ <=> trans-Tetradec-2-enoyl-[acp] + NADPH + H+ (R04967, EC 1.3.1.10). Catalysed by enoyl-[acyl-carrier protein] reductase I: CYA_1682.
25) Tetradecanoyl-[acp] + Malonyl-[acyl-carrier protein] <=> 3-Oxohexadecanoyl-[acp]. Tetradecanoyl-[acp] + Malonyl-[acyl-carrier protein] <=> 3-Oxohexadecanoyl-[acp] + CO2 + Acyl-carrier protein (R04968, EC 2.3.1.179). Catalysed by 3-oxoacyl-[acyl-carrier-protein] synthase II: fabF.
26) 3-Oxohexadecanoyl-[acp] <=> (3R)-3-Hydroxypalmitoyl-[acyl-carrier protein]. (3R)-3-Hydroxypalmitoyl-[acyl-carrier protein] + NADP+ <=> 3-Oxohexadecanoyl-[acp] + NADPH + H+ (R04543, EC 1.1.1.100). Catalysed by 3-oxoacyl-[acyl-carrier protein] reductase: fabG.
27) (3R)-3-Hydroxypalmitoyl-[acyl-carrier protein] <=> trans-Hexadec-2-enoyl-[acp]. (3R)-3-Hydroxypalmitoyl-[acyl-carrier protein] <=> trans-Hexadec-2-enoyl-[acp] + H2O (R04544, EC 4.2.1.59). Catalysed by 3-hydroxyacyl-[acyl-carrier-protein] dehydratase: fabZ.
28) trans-Hexadec-2-enoyl-[acp] <=> Hexadecanoyl-[acp]. Hexadecanoyl-[acp] + NAD+ <=> trans-Hexadec-2-enoyl-[acp] + NADH + H+ (R04969, EC 1.3.1.9). Catalysed by enoyl-[acyl-carrier protein] reductase I: CYA_1682. Alternatively: Hexadecanoyl-[acp] + NADP+ <=> trans-Hexadec-2-enoyl-[acp] + NADPH + H+ (R04970, EC 1.3.1.10). Catalysed by enoyl-[acyl-carrier protein] reductase I: CYA_1682.

[Reductive pentose phosphate cycle (Calvin cycle) (module M00165, complete in this genome)]
1) CO2 + D-Ribulose 1,5-bisphosphate <=> 3-Phospho-D-glycerate. D-Ribulose 1,5-bisphosphate + CO2 + H2O <=> 2 3-Phospho-D-glycerate (R00024, EC 4.1.1.39). Catalysed by ribulose-bisphosphate carboxylase large chain: cbbL (CYA_1194); ribulose-bisphosphate carboxylase small chain: cbbS (CYA_1196).
2) 3-Phospho-D-glycerate <=> 3-Phospho-D-glyceroyl phosphate. ATP + 3-Phospho-D-glycerate <=> ADP + 3-Phospho-D-glyceroyl phosphate (R01512, EC 2.7.2.3). Catalysed by phosphoglycerate kinase: pgk (CYA_0315).
3) 3-Phospho-D-glyceroyl phosphate <=> D-Glyceraldehyde 3-phosphate. D-Glyceraldehyde 3-phosphate + Orthophosphate + NAD+ <=> 3-Phospho-D-glyceroyl phosphate + NADH + H+ (R01061, EC 1.2.1.12, 1.2.1.59). Catalysed by glyceraldehyde 3-phosphate dehydrogenase (phosphorylating): gap-1 (CYA_0020); glyceraldehyde-3-phosphate dehydrogenase (NAD(P)+) (phosphorylating): gap-2 (CYA_0325). Alternatively: D-Glyceraldehyde 3-phosphate + Orthophosphate + NADP+ <=> 3-Phospho-D-glyceroyl phosphate + NADPH + H+ (R01063, EC 1.2.1.59). Catalysed by glyceraldehyde-3-phosphate dehydrogenase (NAD(P)+) (phosphorylating): gap-2.
4) D-Glyceraldehyde 3-phosphate <=> Glycerone phosphate (R01015, EC 5.3.1.1). Catalysed by triosephosphate isomerase (TIM): tpiA (CYA_0398).
5) D-Glyceraldehyde 3-phosphate + Glycerone phosphate <=> D-Fructose 1,6-bisphosphate. D-Fructose 1,6-bisphosphate <=> Glycerone phosphate + D-Glyceraldehyde 3-phosphate (R01068, EC 4.1.2.13). Catalysed by fructose-bisphosphate aldolase, class II: fba (CYA_1500).
6) D-Fructose 1,6-bisphosphate <=> D-Fructose 6-phosphate. D-Fructose 1,6-bisphosphate + H2O <=> D-Fructose 6-phosphate + Orthophosphate (R00762, EC 3.1.3.11). Catalysed by fructose-1,6-bisphosphatase I: fbp (CYA_1698); fructose-1,6-bisphosphatase II / sedoheptulose-1,7-bisphosphatase: glpX (CYA_0542).
7) D-Fructose 6-phosphate + D-Glyceraldehyde 3-phosphate <=> D-Erythrose 4-phosphate + D-Xylulose 5-phosphate (R01067, EC 2.2.1.1). Catalysed by transketolase: tkt (CYA_2346).
8) D-Erythrose 4-phosphate + Glycerone phosphate <=> Sedoheptulose 1,7-bisphosphate. Sedoheptulose 1,7-bisphosphate <=> Glycerone phosphate + D-Erythrose 4-phosphate (R01829, EC 4.1.2.13). Catalysed by fructose-bisphosphate aldolase, class II: fba.
9) From the product of step 7: D-Erythrose 4-phosphate + D-Fructose 6-phosphate <=> Sedoheptulose 7-phosphate + D-Glyceraldehyde 3-phosphate. Sedoheptulose 7-phosphate + D-Glyceraldehyde 3-phosphate <=> D-Erythrose 4-phosphate + D-Fructose 6-phosphate (R08575, EC 2.2.1.2). Catalysed by transaldolase: tal (CYA_0725).
10) From the product of step 8: Sedoheptulose 1,7-bisphosphate <=> Sedoheptulose 7-phosphate. Sedoheptulose 1,7-bisphosphate + H2O <=> Sedoheptulose 7-phosphate + Orthophosphate (R01845, EC 3.1.3.11, 3.1.3.37). Catalysed by fructose-1,6-bisphosphatase II / sedoheptulose-1,7-bisphosphatase: glpX.
11) Sedoheptulose 7-phosphate + D-Glyceraldehyde 3-phosphate <=> D-Ribose 5-phosphate + D-Xylulose 5-phosphate (R01641, EC 2.2.1.1). Catalysed by transketolase: tkt.
12) D-Ribose 5-phosphate <=> D-Ribulose 5-phosphate (R01056, EC 5.3.1.6). Catalysed by ribose 5-phosphate isomerase A: rpiA (CYA_2325).
13) From the product of step 11: D-Xylulose 5-phosphate <=> D-Ribulose 5-phosphate. D-Ribulose 5-phosphate <=> D-Xylulose 5-phosphate (R01529, EC 5.1.3.1). Catalysed by ribulose-phosphate 3-epimerase: rpe (CYA_0084).
14) D-Ribulose 5-phosphate <=> D-Ribulose 1,5-bisphosphate. ATP + D-Ribulose 5-phosphate <=> ADP + D-Ribulose 1,5-bisphosphate (R01523, EC 2.7.1.19). Catalysed by phosphoribulokinase: prk (CYA_1258).

[Tocopherol/tocotorienol biosynthesis, homogentisate + phytyl/geranylgeranyl-PP => tocopherol/tocotorienol (module M00112, complete in this genome)]
1) Phytyl diphosphate + Homogentisate <=> 2-Methyl-6-phytylquinol. Phytyl diphosphate + Homogentisate <=> 2-Methyl-6-phytylquinol + Diphosphate + CO2 (R07500, EC 2.5.1.115). Catalysed by homogentisate phytyltransferase / homogentisate geranylgeranyltransferase: CYA_1788.
2) 2-Methyl-6-phytylquinol <=> 2,3-Dimethyl-5-phytylquinol. 2-Methyl-6-phytylquinol + S-Adenosyl-L-methionine <=> 2,3-Dimethyl-5-phytylquinol + S-Adenosyl-L-homocysteine (R07501, EC 2.1.1.295). Catalysed by MPBQ/MSBQ methyltransferase: CYA_0166.
3) 2,3-Dimethyl-5-phytylquinol <=> gamma-Tocopherol (R07502, EC 5.5.1.24). Catalysed by tocopherol cyclase: CYA_0654, CYA_0896.
4) gamma-Tocopherol <=> alpha-Tocopherol. S-Adenosyl-L-methionine + gamma-Tocopherol <=> S-Adenosyl-L-homocysteine + alpha-Tocopherol (R07236, EC 2.1.1.95). Catalysed by tocopherol O-methyltransferase: CYA_2254.
5) From the product of step 1: 2-Methyl-6-phytylquinol <=> delta-Tocopherol (R07503, EC 5.5.1.24). Catalysed by tocopherol cyclase: CYA_0654, CYA_0896.
6) delta-Tocopherol <=> beta-Tocopherol. delta-Tocopherol + S-Adenosyl-L-methionine <=> beta-Tocopherol + S-Adenosyl-L-homocysteine (R07504, EC 2.1.1.95). Catalysed by tocopherol O-methyltransferase: CYA_2254.
7) From the substrate of step 1: Geranylgeranyl diphosphate + Homogentisate <=> 6-Geranylgeranyl-2-methylbenzene-1,4-diol. Geranylgeranyl diphosphate + Homogentisate <=> Diphosphate + 6-Geranylgeranyl-2-methylbenzene-1,4-diol + CO2 (R10708, EC 2.5.1.116). Catalysed by homogentisate phytyltransferase / homogentisate geranylgeranyltransferase: CYA_1788.
8) 6-Geranylgeranyl-2-methylbenzene-1,4-diol <=> 6-Geranylgeranyl-2,3-dimethylbenzene-1,4-diol. S-Adenosyl-L-methionine + 6-Geranylgeranyl-2-methylbenzene-1,4-diol <=> S-Adenosyl-L-homocysteine + 6-Geranylgeranyl-2,3-dimethylbenzene-1,4-diol (R10710, EC 2.1.1.295). Catalysed by MPBQ/MSBQ methyltransferase: CYA_0166.
9) 6-Geranylgeranyl-2,3-dimethylbenzene-1,4-diol <=> gamma-Tocotrienol. gamma-Tocotrienol <=> 6-Geranylgeranyl-2,3-dimethylbenzene-1,4-diol (R10624, EC 5.5.1.24). Catalysed by tocopherol cyclase: CYA_0654, CYA_0896.
10) gamma-Tocotrienol <=> alpha-Tocotrienol. S-Adenosyl-L-methionine + gamma-Tocotrienol <=> S-Adenosyl-L-homocysteine + alpha-Tocotrienol (R10491, EC 2.1.1.95). Catalysed by tocopherol O-methyltransferase: CYA_2254.
11) From the product of step 7: 6-Geranylgeranyl-2-methylbenzene-1,4-diol <=> delta-Tocotrienol. delta-Tocotrienol <=> 6-Geranylgeranyl-2-methylbenzene-1,4-diol (R10623, EC 5.5.1.24). Catalysed by tocopherol cyclase: CYA_0654, CYA_0896.
12) delta-Tocotrienol <=> beta-Tocotrienol. S-Adenosyl-L-methionine + delta-Tocotrienol <=> S-Adenosyl-L-homocysteine + beta-Tocotrienol (R10492, EC 2.1.1.95). Catalysed by tocopherol O-methyltransferase: CYA_2254.

[Pentose phosphate pathway (Pentose phosphate cycle) (module M00004, complete in this genome)]
1) beta-D-Glucose 6-phosphate <=> D-Glucono-1,5-lactone 6-phosphate. beta-D-Glucose 6-phosphate + NADP+ <=> D-Glucono-1,5-lactone 6-phosphate + NADPH + H+ (R02736, EC 1.1.1.363, 1.1.1.49). Catalysed by glucose-6-phosphate 1-dehydrogenase: zwf (CYA_1699). Alternatively: beta-D-Glucose 6-phosphate + NAD+ <=> D-Glucono-1,5-lactone 6-phosphate + NADH + H+ (R10907, EC 1.1.1.363). Catalysed by glucose-6-phosphate 1-dehydrogenase: zwf.
2) D-Glucono-1,5-lactone 6-phosphate <=> 6-Phospho-D-gluconate. D-Glucono-1,5-lactone 6-phosphate + H2O <=> 6-Phospho-D-gluconate (R02035, EC 3.1.1.31). Catalysed by 6-phosphogluconolactonase: pgl (CYA_1259).
3) 6-Phospho-D-gluconate <=> D-Ribulose 5-phosphate. 6-Phospho-D-gluconate + NADP+ <=> D-Ribulose 5-phosphate + CO2 + NADPH + H+ (R01528, EC 1.1.1.44). Catalysed by 6-phosphogluconate dehydrogenase: gnd (CYA_0947). Alternatively: 6-Phospho-D-gluconate + NAD+ <=> D-Ribulose 5-phosphate + CO2 + NADH + H+ (R10221, EC 1.1.1.343). Catalysed by 6-phosphogluconate dehydrogenase: gnd.
4) D-Ribulose 5-phosphate <=> D-Xylulose 5-phosphate. Reaction R01529 (rpe), as in step 13 of module M00165.
5) From the product of step 3: D-Ribulose 5-phosphate <=> D-Ribose 5-phosphate. Reaction R01056 (rpiA), as in step 12 of module M00165.
6) D-Ribose 5-phosphate + D-Xylulose 5-phosphate <=> Sedoheptulose 7-phosphate + D-Glyceraldehyde 3-phosphate. Reaction R01641 (tkt), as in step 11 of module M00165.
7) Sedoheptulose 7-phosphate + D-Glyceraldehyde 3-phosphate <=> D-Erythrose 4-phosphate + D-Fructose 6-phosphate. Reaction R08575 (tal), as in step 9 of module M00165.
8) D-Erythrose 4-phosphate + D-Xylulose 5-phosphate <=> D-Fructose 6-phosphate + D-Glyceraldehyde 3-phosphate. Reaction R01067 (tkt), as in step 7 of module M00165.
9) D-Fructose 6-phosphate <=> alpha-D-Glucose 6-phosphate. alpha-D-Glucose 6-phosphate <=> D-Fructose 6-phosphate (R13199, EC 5.3.1.9). Catalysed by glucose-6-phosphate isomerase: pgi (CYA_0387).
10) alpha-D-Glucose 6-phosphate <=> beta-D-Glucose 6-phosphate (R02739, EC 5.3.1.9). Catalysed by glucose-6-phosphate isomerase: pgi.

[Valine/isoleucine biosynthesis, pyruvate => valine / 2-oxobutanoate => isoleucine (module M00019, complete in this genome)]
1) Pyruvate <=> (S)-2-Acetolactate. (S)-2-Acetolactate + CO2 <=> 2 Pyruvate (R00226, EC 2.2.1.6). Catalysed by acetolactate synthase I/II/III large subunit: CYA_1964, ilvB (CYA_2073); acetolactate synthase I/III small subunit: ilvN (CYA_2130).
2) (S)-2-Acetolactate <=> 3-Hydroxy-3-methyl-2-oxobutanoic acid (R05071, EC 1.1.1.86). Catalysed by ketol-acid reductoisomerase: ilvC (CYA_0246).
3) 3-Hydroxy-3-methyl-2-oxobutanoic acid => (R)-2,3-Dihydroxy-3-methylbutanoate. (R)-2,3-Dihydroxy-3-methylbutanoate + NADP+ <=> 3-Hydroxy-3-methyl-2-oxobutanoic acid + NADPH + H+ (R04440, EC 1.1.1.86). Catalysed by ketol-acid reductoisomerase: ilvC.
  Alternative to steps 2-3: (S)-2-Acetolactate => (R)-2,3-Dihydroxy-3-methylbutanoate. (R)-2,3-Dihydroxy-3-methylbutanoate + NADP+ <=> (S)-2-Acetolactate + NADPH + H+ (R04439, EC 1.1.1.86). Catalysed by ketol-acid reductoisomerase: ilvC.
4) (R)-2,3-Dihydroxy-3-methylbutanoate <=> 3-Methyl-2-oxobutanoic acid. (R)-2,3-Dihydroxy-3-methylbutanoate <=> 3-Methyl-2-oxobutanoic acid + H2O (R04441, EC 4.2.1.9). Catalysed by dihydroxy-acid dehydratase: ilvD (CYA_1697).
5) 3-Methyl-2-oxobutanoic acid <=> L-Valine. L-Valine + 2-Oxoglutarate <=> 3-Methyl-2-oxobutanoic acid + L-Glutamate (R01214, EC 2.6.1.42). Catalysed by branched-chain amino acid aminotransferase: ilvE (CYA_1005).
6) New starting compound: 2-Oxobutanoate <=> (S)-2-Aceto-2-hydroxybutanoate. Pyruvate + 2-Oxobutanoate <=> (S)-2-Aceto-2-hydroxybutanoate + CO2 (R08648, EC 2.2.1.6). Catalysed by acetolactate synthase I/II/III large subunit: CYA_1964, ilvB; acetolactate synthase I/III small subunit: ilvN.
7) (S)-2-Aceto-2-hydroxybutanoate <=> (R)-3-Hydroxy-3-methyl-2-oxopentanoate (R05069, EC 1.1.1.86). Catalysed by ketol-acid reductoisomerase: ilvC.
8) (R)-3-Hydroxy-3-methyl-2-oxopentanoate => (R)-2,3-Dihydroxy-3-methylpentanoate. (R)-2,3-Dihydroxy-3-methylpentanoate + NADP+ <=> (R)-3-Hydroxy-3-methyl-2-oxopentanoate + NADPH + H+ (R05068, EC 1.1.1.86). Catalysed by ketol-acid reductoisomerase: ilvC.
9) (R)-2,3-Dihydroxy-3-methylpentanoate <=> (S)-3-Methyl-2-oxopentanoic acid. (R)-2,3-Dihydroxy-3-methylpentanoate <=> (S)-3-Methyl-2-oxopentanoic acid + H2O (R05070, EC 4.2.1.9). Catalysed by dihydroxy-acid dehydratase: ilvD.
10) (S)-3-Methyl-2-oxopentanoic acid <=> L-Isoleucine. L-Isoleucine + 2-Oxoglutarate <=> (S)-3-Methyl-2-oxopentanoic acid + L-Glutamate (R02199, EC 2.6.1.42). Catalysed by branched-chain amino acid aminotransferase: ilvE.

[De novo purine biosynthesis, PRPP + glutamine => IMP (module M00048, complete in this genome)]
1) 5-Phospho-alpha-D-ribose 1-diphosphate + L-Glutamine <=> 5-Phosphoribosylamine. 5-Phosphoribosylamine + Diphosphate + L-Glutamate <=> L-Glutamine + 5-Phospho-alpha-D-ribose 1-diphosphate + H2O (R01072, EC 2.4.2.14). Catalysed by amidophosphoribosyltransferase: purF (CYA_0277).
2) 5-Phosphoribosylamine <=> 5'-Phosphoribosylglycinamide. ATP + 5-Phosphoribosylamine + Glycine <=> ADP + Orthophosphate + 5'-Phosphoribosylglycinamide (R04144, EC 6.3.4.13). Catalysed by phosphoribosylamine---glycine ligase: purD (CYA_0622).
3) 5'-Phosphoribosylglycinamide <=> 5'-Phosphoribosyl-N-formylglycinamide. 10-Formyltetrahydrofolate + 5'-Phosphoribosylglycinamide <=> Tetrahydrofolate + 5'-Phosphoribosyl-N-formylglycinamide (R04325, EC 2.1.2.2). Catalysed by phosphoribosylglycinamide formyltransferase 1: purN (CYA_0632).
4) 5'-Phosphoribosyl-N-formylglycinamide <=> 2-(Formamido)-N1-(5'-phosphoribosyl)acetamidine. ATP + 5'-Phosphoribosyl-N-formylglycinamide + L-Glutamine + H2O <=> ADP + Orthophosphate + 2-(Formamido)-N1-(5'-phosphoribosyl)acetamidine + L-Glutamate (R04463, EC 6.3.5.3). Catalysed by phosphoribosylformylglycinamidine synthase subunit PurS: purS (CYA_0648); phosphoribosylformylglycinamidine synthase subunit PurQ / glutaminase: purQ (CYA_0646); phosphoribosylformylglycinamidine synthase subunit PurL: purL (CYA_1361).
5) 2-(Formamido)-N1-(5'-phosphoribosyl)acetamidine <=> Aminoimidazole ribotide. ATP + 2-(Formamido)-N1-(5'-phosphoribosyl)acetamidine <=> ADP + Orthophosphate + Aminoimidazole ribotide (R04208, EC 6.3.3.1). Catalysed by phosphoribosylformylglycinamidine cyclo-ligase: purM (CYA_2883).
6) Aminoimidazole ribotide <=> 5-Carboxyamino-1-(5-phospho-D-ribosyl)imidazole. ATP + Aminoimidazole ribotide + HCO3- <=> ADP + Orthophosphate + 5-Carboxyamino-1-(5-phospho-D-ribosyl)imidazole (R07404, EC 6.3.4.18). Catalysed by 5-(carboxyamino)imidazole ribonucleotide synthase: purK (CYA_1770).
7) 5-Carboxyamino-1-(5-phospho-D-ribosyl)imidazole <=> 1-(5-Phospho-D-ribosyl)-5-amino-4-imidazolecarboxylate (R07405, EC 5.4.99.18). Catalysed by 5-(carboxyamino)imidazole ribonucleotide mutase: purE (CYA_1667).
8) 1-(5-Phospho-D-ribosyl)-5-amino-4-imidazolecarboxylate <=> 1-(5'-Phosphoribosyl)-5-amino-4-(N-succinocarboxamide)-imidazole. ATP + 1-(5-Phospho-D-ribosyl)-5-amino-4-imidazolecarboxylate + L-Aspartate <=> ADP + Orthophosphate + 1-(5'-Phosphoribosyl)-5-amino-4-(N-succinocarboxamide)-imidazole (R04591, EC 6.3.2.6). Catalysed by phosphoribosylaminoimidazole-succinocarboxamide synthase: purC (CYA_0240).
9) 1-(5'-Phosphoribosyl)-5-amino-4-(N-succinocarboxamide)-imidazole <=> 1-(5'-Phosphoribosyl)-5-amino-4-imidazolecarboxamide. 1-(5'-Phosphoribosyl)-5-amino-4-(N-succinocarboxamide)-imidazole <=> Fumarate + 1-(5'-Phosphoribosyl)-5-amino-4-imidazolecarboxamide (R04559, EC 4.3.2.2). Catalysed by adenylosuccinate lyase: purB (CYA_1729).
10) 1-(5'-Phosphoribosyl)-5-amino-4-imidazolecarboxamide <=> 1-(5'-Phosphoribosyl)-5-formamido-4-imidazolecarboxamide. 10-Formyltetrahydrofolate + 1-(5'-Phosphoribosyl)-5-amino-4-imidazolecarboxamide <=> Tetrahydrofolate + 1-(5'-Phosphoribosyl)-5-formamido-4-imidazolecarboxamide (R04560, EC 2.1.2.3). Catalysed by phosphoribosylaminoimidazolecarboxamide formyltransferase / IMP cyclohydrolase: purH (CYA_2813).
11) 1-(5'-Phosphoribosyl)-5-formamido-4-imidazolecarboxamide <=> IMP. IMP + H2O <=> 1-(5'-Phosphoribosyl)-5-formamido-4-imidazolecarboxamide (R01127, EC 3.5.4.10). Catalysed by phosphoribosylaminoimidazolecarboxamide formyltransferase / IMP cyclohydrolase: purH.

[Lycopene biosynthesis, geranylgeranyl-PP => lycopene (module M00097, complete in this genome)]
1) Geranylgeranyl diphosphate <=> Prephytoene diphosphate. 2 Geranylgeranyl diphosphate <=> Diphosphate + Prephytoene diphosphate (R02065, EC 2.5.1.32). Catalysed by 15-cis-phytoene synthase: crtB (CYA_0317).
2) Prephytoene diphosphate <=> 15-cis-Phytoene. Prephytoene diphosphate <=> Diphosphate + 15-cis-Phytoene (R04218, EC 2.5.1.32). Catalysed by 15-cis-phytoene synthase: crtB.
3) 15-cis-Phytoene <=> 15,9'-dicis-Phytofluene. 15-cis-Phytoene + Plastoquinone <=> 15,9'-dicis-Phytofluene + Plastoquinol (R09653, EC 1.3.5.5). Catalysed by 15-cis-phytoene desaturase: pds (CYA_0316).
4) 15,9'-dicis-Phytofluene <=> 9,15,9'-tricis-zeta-Carotene. 15,9'-dicis-Phytofluene + Plastoquinone <=> 9,15,9'-tricis-zeta-Carotene + Plastoquinol (R09654, EC 1.3.5.5). Catalysed by 15-cis-phytoene desaturase: pds.
5) 9,15,9'-tricis-zeta-Carotene <=> 9,9'-dicis-zeta-Carotene (R09655, EC 5.2.1.12). Catalysed by zeta-carotene isomerase: CYA_2799.
6) 9,9'-dicis-zeta-Carotene <=> 7,9,9'-tricis-Neurosporene. 9,9'-dicis-zeta-Carotene + Quinone <=> 7,9,9'-tricis-Neurosporene + Hydroquinone (R09656, EC 1.3.5.6). Catalysed by zeta-carotene desaturase: zds (CYA_0668).
7) 7,9,9'-tricis-Neurosporene <=> 7,9,7',9'-tetracis-Lycopene. 7,9,9'-tricis-Neurosporene + Quinone <=> 7,9,7',9'-tetracis-Lycopene + Hydroquinone (R09658, EC 1.3.5.6). Catalysed by zeta-carotene desaturase: zds.
8) 7,9,7',9'-tetracis-Lycopene <=> Lycopene (R07512, EC 5.2.1.13). Catalysed by prolycopene isomerase: crtH (CYA_1857).
9) From the product of step 2: 15-cis-Phytoene <=> all-trans-Phytofluene. Reaction R09692. No gene is listed for this step.
10) all-trans-Phytofluene <=> all-trans-zeta-Carotene. all-trans-Phytofluene + Acceptor <=> all-trans-zeta-Carotene + Reduced acceptor (R04787, EC 1.3.5.5). Catalysed by 15-cis-phytoene desaturase: pds.
11) all-trans-zeta-Carotene <=> all-trans-Neurosporene. all-trans-zeta-Carotene + Reduced acceptor + Oxygen <=> all-trans-Neurosporene + 2 H2O + Acceptor (R04798, EC 1.3.5.6). Catalysed by zeta-carotene desaturase: zds.
12) all-trans-Neurosporene <=> Lycopene. all-trans-Neurosporene + Reduced acceptor + Oxygen <=> Lycopene + Acceptor + 2 H2O (R04800, EC 1.3.5.6). Catalysed by zeta-carotene desaturase: zds.

[Heme biosynthesis, plants and bacteria, glutamate => heme (module M00121, complete in this genome)]
1) L-Glutamate <=> L-Glutamyl-tRNA(Glu). tRNA(Glu) + L-Glutamate + ATP <=> L-Glutamyl-tRNA(Glu) + Diphosphate + AMP (R05578, EC 6.1.1.17). Catalysed by glutamyl-tRNA synthetase: gltX (CYA_2715).
2) L-Glutamyl-tRNA(Glu) <=> (S)-4-Amino-5-oxopentanoate. L-Glutamyl-tRNA(Glu) + NADPH + H+ <=> (S)-4-Amino-5-oxopentanoate + tRNA(Glu) + NADP+ (R04109, EC 1.2.1.70). Catalysed by glutamyl-tRNA reductase: hemA (CYA_0543).
3) (S)-4-Amino-5-oxopentanoate <=> 5-Aminolevulinate. 5-Aminolevulinate <=> (S)-4-Amino-5-oxopentanoate (R02272, EC 5.4.3.8). Catalysed by glutamate-1-semialdehyde 2,1-aminomutase: hemL (CYA_2386).
4) 5-Aminolevulinate <=> Porphobilinogen. 2 5-Aminolevulinate <=> Porphobilinogen + 2 H2O (R00036, EC 4.2.1.24). Catalysed by porphobilinogen synthase: hemB (CYA_2762).
5) Porphobilinogen <=> Hydroxymethylbilane. 4 Porphobilinogen + H2O <=> Hydroxymethylbilane + 4 Ammonia (R00084, EC 2.5.1.61). Catalysed by hydroxymethylbilane synthase: hemC (CYA_0243).
6) Hydroxymethylbilane <=> Uroporphyrinogen III. Hydroxymethylbilane <=> Uroporphyrinogen III + H2O (R03165, EC 4.2.1.75). Catalysed by uroporphyrinogen III methyltransferase / synthase: cobA_hemD (CYA_0529).
7) Uroporphyrinogen III <=> Coproporphyrinogen III. Uroporphyrinogen III <=> Coproporphyrinogen III + 4 CO2 (R03197, EC 4.1.1.37). Catalysed by uroporphyrinogen decarboxylase: hemE (CYA_0376).
8) Coproporphyrinogen III <=> Protoporphyrinogen IX. Coproporphyrinogen III + Oxygen <=> Protoporphyrinogen IX + 2 CO2 + 2 H2O (R03220, EC 1.3.3.3). Catalysed by coproporphyrinogen III oxidase: hemF (CYA_0869).
9) Protoporphyrinogen IX <=> Protoporphyrin. Protoporphyrinogen IX + 3 Oxygen <=> Protoporphyrin + 3 Hydrogen peroxide (R03222, EC 1.3.3.4). Catalysed by protoporphyrinogen/coproporphyrinogen III oxidase: hemG (CYA_1101).
10) Protoporphyrin <=> Heme. Protoporphyrin + Fe2+ <=> Heme + 2 H+ (R00310, EC 4.98.1.1). Catalysed by protoporphyrin/coproporphyrin ferrochelatase: hemH (CYA_1034).

[C5 isoprenoid biosynthesis, non-mevalonate pathway (module M00096, complete in this genome)]
1) D-Glyceraldehyde 3-phosphate + Pyruvate <=> 1-Deoxy-D-xylulose 5-phosphate. Pyruvate + D-Glyceraldehyde 3-phosphate <=> 1-Deoxy-D-xylulose 5-phosphate + CO2 (R05636, EC 2.2.1.7). Catalysed by 1-deoxy-D-xylulose-5-phosphate synthase: dxs (CYA_1701).
2) 1-Deoxy-D-xylulose 5-phosphate <=> 2-C-Methyl-D-erythritol 4-phosphate. 2-C-Methyl-D-erythritol 4-phosphate + NADP+ <=> 1-Deoxy-D-xylulose 5-phosphate + NADPH + H+ (R05688, EC 1.1.1.267). Catalysed by 1-deoxy-D-xylulose-5-phosphate reductoisomerase: dxr (CYA_0193).
3) 2-C-Methyl-D-erythritol 4-phosphate <=> 4-(Cytidine 5'-diphospho)-2-C-methyl-D-erythritol. 2-C-Methyl-D-erythritol 4-phosphate + CTP <=> 4-(Cytidine 5'-diphospho)-2-C-methyl-D-erythritol + Diphosphate (R05633, EC 2.7.7.60). Catalysed by 2-C-methyl-D-erythritol 4-phosphate cytidylyltransferase: ispD (CYA_1505).
4) 4-(Cytidine 5'-diphospho)-2-C-methyl-D-erythritol <=> 2-Phospho-4-(cytidine 5'-diphospho)-2-C-methyl-D-erythritol. 4-(Cytidine 5'-diphospho)-2-C-methyl-D-erythritol + ATP <=> 2-Phospho-4-(cytidine 5'-diphospho)-2-C-methyl-D-erythritol + ADP (R05634, EC 2.7.1.148). Catalysed by 4-diphosphocytidyl-2-C-methyl-D-erythritol kinase: ispE (CYA_0285).
